# Chlorocyclohexane and chlorobenzene degradation - Acinetobacter baumannii D1279779
KEGG pathway abad00361
Organism: Acinetobacter baumannii D1279779 (Prokaryotes > Bacteria > other Gammaproteobacteria > Acinetobacter)
The steps and any description are KEGG's general ones. This genome's genes are matched to them by orthology.
Class: Metabolism > Xenobiotics biodegradation and metabolism

Reactions:
- 2,5-Dichloro-carboxymethylenebut-2-en-4-olide => 2,5-Dichloro-4-oxohex-2-enedioate. 2,5-Dichloro-carboxymethylenebut-2-en-4-olide + H2O <=> 2,5-Dichloro-4-oxohex-2-enedioate (R06835, EC 3.1.1.45). Catalysed by carboxymethylenebutenolidase: ABD1_17330.
- cis-2-Chloro-4-carboxymethylenebut-2-en-1,4-olide => 2-Chloromaleylacetate. cis-2-Chloro-4-carboxymethylenebut-2-en-1,4-olide + H2O <=> 2-Chloromaleylacetate (R05511, EC 3.1.1.45). Catalysed by carboxymethylenebutenolidase: ABD1_17330.
- trans-4-Carboxymethylenebut-2-en-4-olide => 2-Maleylacetate. trans-4-Carboxymethylenebut-2-en-4-olide + H2O <=> 2-Maleylacetate (R06838, EC 3.1.1.45). Catalysed by carboxymethylenebutenolidase: ABD1_17330.
- 4-Chlorocatechol => 3-Chloro-cis,cis-muconate. 4-Chlorocatechol + Oxygen <=> 3-Chloro-cis,cis-muconate (R04258, EC 1.13.11.1). Catalysed by catechol 1,2-dioxygenase: catA (ABD1_18690).
- cis-4-Carboxymethylenebut-2-en-4-olide => 2-Maleylacetate. cis-4-Carboxymethylenebut-2-en-4-olide + H2O <=> 2-Maleylacetate (R03893, EC 3.1.1.45). Catalysed by carboxymethylenebutenolidase: ABD1_17330.
- 3-Chloro-cis,cis-muconate => Protoanemonin. 3-Chloro-cis,cis-muconate <=> Protoanemonin + Hydrochloric acid + CO2 (R05390, EC 5.5.1.1). Catalysed by muconate cycloisomerase: catB (ABD1_18670).
- Protoanemonin => cis-Acetylacrylate. Protoanemonin + H2O <=> cis-Acetylacrylate (R05510, EC 3.1.1.45). Catalysed by carboxymethylenebutenolidase: ABD1_17330.
- Tetrachlorocatechol => Tetrachloro-cis,cis-muconate. Tetrachlorocatechol + Oxygen <=> Tetrachloro-cis,cis-muconate (R09134, EC 1.13.11.1). Catalysed by catechol 1,2-dioxygenase: catA.
- 2,3,5-Trichlorodienelactone => 2,3,5-Trichloromaleylacetate. 2,3,5-Trichlorodienelactone + H2O <=> 2,3,5-Trichloromaleylacetate (R09136, EC 3.1.1.45). Catalysed by carboxymethylenebutenolidase: ABD1_17330.
